Lactococcus lactis subsp. lactis Il1403 (jmcamza/biotech-strains-gems): Pyruvate metabolism
Organism: Lactococcus lactis
11 reactions and 8 genes.
The model file names no subsystems; reactions are grouped by the subsystem or pathway that their identifiers have in BiGG, VMH, KEGG or MetaCyc, so a group may be only a fragment of its pathway.

1. Acetate kinase (ACKr), EC 2.7.2.15
   Acetate + ATP ⇌ Acetyl phosphate + ADP  (cytosol)
   Genes: NP_268169.1 or NP_268170.1

2. Phosphotransacetylase (PTAr), EC 2.3.1.8
   Acetyl-CoA + Phosphate ⇌ Acetyl phosphate + CoA  (cytosol)
   Genes: NP_267815.1

3. Aldose reductase (acetol) (ALR3)
   Acetol + H+ + NADPH → (S)-Propane-1,2-diol + NADP+  (cytosol)

4. Lactate racemase (LacR), EC 5.1.2.1
   L-Lactate ⇌ D-Lactate  (cytosol)

5. Pyruvate formate lyase (PFL), EC 2.3.1.54
   CoA + Pyruvate → Acetyl-CoA + Formate  (cytosol)
   Genes: NP_266820.1 or (NP_266820.1 and NP_267970.1)

6. Acetaldehyde dehydrogenase (acetylating) (ACALD), EC 1.2.1.10
   Acetaldehyde + CoA + NAD+ ⇌ Acetyl-CoA + H+ + NADH  (cytosol)
   Genes: NP_268312.1

7. Acetaldehyde dehydrogenase (ADHEr)
   Acetyl-CoA + 2 H+ + 2 NADH → CoA + Ethanol + 2 NAD+  (cytosol)
   Genes: NP_268312.1

8. Alcohol dehydrogenase (ethanol) (ALCD2x), EC 1.1.1.71
   Ethanol + NAD+ ⇌ Acetaldehyde + H+ + NADH  (cytosol)
   Genes: NP_267964.1 or NP_268312.1

9. Alcohol dehydrogenase  reverse rxn  acetaldehyde   ethanol (ALCD2ir), EC 1.1.1.71
   Acetaldehyde + H+ + NADH → Ethanol + NAD+  (cytosol)
   Genes: NP_267964.1 or NP_268312.1

10. Succinyl-CoA:acetate CoA transferase (SUCOAACTr), EC 2.8.3.18
   Acetate + Succinyl-CoA ⇌ Acetyl-CoA + Succinate  (cytosol)

11. Pyruvate Oxidase (2) (POX2)
   H+ + H2O + 1.5 O2 + Phosphate + Pyruvate → Acetyl phosphate + CO2 + 2 Hydrogen peroxide  (cytosol)
   Genes: NP_268201.1